One subsystem of iSR432 (desmondlun/MOST), a genome-scale metabolic model of an organism or community that the file does not name: 10 reactions.

1. anthranilatesynthase, EC 4.1.3.27
   Chorismate + gln-L → Anthranilate + glu-L + H+ + Pyruvate  (cytosol)

2. anthranilatephosphoribosyltransferase, EC 2.4.2.18
   Anthranilate + 5-Phospho-alpha-D-ribose 1-diphosphate → Diphosphate + N-(5-Phospho-D-ribosyl)anthranilate  (cytosol)

3. phosphoribosylanthranilateisomerase, EC 5.3.1.24
   N-(5-Phospho-D-ribosyl)anthranilate ⇌ 1-(2-Carboxyphenylamino)-1-deoxy-D-ribulose 5-phosphate  (cytosol)

4. indole-3-glycerol-phosphatesynthase, EC 4.1.1.48
   1-(2-Carboxyphenylamino)-1-deoxy-D-ribulose 5-phosphate + H+ → C'-(3-Indolyl)-glycerol 3-phosphate + CO2 + H2O  (cytosol)

5. tryptophansynthase(indoleglycerolphosphate), EC 4.2.1.20
   C'-(3-Indolyl)-glycerol 3-phosphate + ser-L → Glyceraldehyde 3-phosphate + H2O + trp-L  (cytosol)

6. tyrosinetransaminase, EC 2.6.1.1, 2.6.1.9
   2-Oxoglutarate + tyr-L ⇌ 3-(4-Hydroxyphenyl)pyruvate + glu-L  (cytosol)

7. phenylalaninetransaminase, EC 2.6.1.1
   2-Oxoglutarate + phe-L ⇌ glu-L + Phenylpyruvate  (cytosol)

8. chorismatemutase, EC 5.4.99.5
   Chorismate → Prephenate  (cytosol)

9. prephenatedehydratase, EC 4.2.1.51
   H+ + Prephenate → CO2 + H2O + Phenylpyruvate  (cytosol)

10. prephenatedehydrogenase, EC 1.3.1.12
   Nicotinamide adenine dinucleotide + Prephenate → 3-(4-Hydroxyphenyl)pyruvate + CO2 + Nicotinamide adenine dinucleotide - reduced  (cytosol)

Subsystem: aromatic amino acid synthesis